5-methylbenzimidazolyl adenosylcobamide biosynthesis from adenosylcobinamide-GDP in an organism or community that the file does not name
Subsystem of output_pathwaytools_UTI89 (PaulineGHG/aucomana), a genome-scale metabolic model of an organism or community that the file does not name. It holds 3 reactions and 5 genes.

- β-nicotinate D-ribonucleotide + 5-methylbenzimidazole => 5-methylbenzimidazole ribotide phosphate + nicotinate + H+ in the cytosol. CobT, subunit of dimethylbenzimidazole phosphoribosyltransferase, encoded by (UTI89_C1249) or (UTI89_C2229) or (UTI89_C1248).
- adenosylcobinamide-GDP + 5-methylbenzimidazole ribotide phosphate => Coα-[α-(5-methylbenzimidazolyl)]-Coβ-adenosylcobamide 5'-phosphate + GMP + H+ in the cytosol. cobalamin 5'-phosphate synthase / cobalamin synthase, encoded by UTI89_C2230.
- Coα-[α-(5-methylbenzimidazolyl)]-Coβ-adenosylcobamide 5'-phosphate + H2O => Coα-[α-(5-methylbenzimidazolyl)]-Coβ-adenosylcobamide + phosphate in the cytosol. alpha-ribazole-5'-phosphate phosphatase, encoded by UTI89_C0641.

Genes: UTI89_C1249, UTI89_C2229, UTI89_C1248, UTI89_C2230, UTI89_C0641